Heparan sulfate degradation in Homo sapiens
Subsystem of Generic genome-scale metabolic model of Homo sapiens (QuantitativeBiology/ai-hackathon-humangem), a genome-scale metabolic model of Homo sapiens. It holds 30 reactions and 13 genes.

- H2O + heparan sulfate proteoglycan → [protein]-L-serine + heparan sulfate, free chain in the lysosome. heparanase (heparan sulfate proteoglycan) (EC 3.2.1.166), encoded by HPSE2 or HPSE. MetaNetX MNXR100738.
- H2O + heparan sulfate, free chain → H+ + heparan sulfate, degradation product 1 + sulfate in the lysosome. glucosamine (N-acetyl)-6-sulfatase (heparan sulfate, free chain) (EC 3.1.6.14), encoded by GNS. MetaNetX MNXR104219.
- H2O + heparan sulfate, degradation product 1 → H+ + heparan sulfate, degradation product 2 + sulfate in the lysosome. N-sulfoglucosamine sulfohydrolase (heparan sulfate, degradation product 1) (EC 3.10.1.1), encoded by SGSH. MetaNetX MNXR100705.
- acetyl-CoA [cytosol] + heparan sulfate, degradation product 2 [lysosome] → CoA [cytosol] + H+ [lysosome] + heparan sulfate, degradation product 3 [lysosome]. heparan-alpha-glucosaminide N-acetyltransferase (acetyl-CoA) (EC 2.3.1.78), encoded by HGSNAT. MetaNetX MNXR100709.
- H2O + heparan sulfate, degradation product 3 → heparan sulfate, degradation product 4 + N-acetylglucosamine in the lysosome. N-acetyl-alpha-glucosaminidase (heparan sulfate, degradation product 3) (EC 3.2.1.50), encoded by NAGLU. MetaNetX MNXR100189.
- H2O + heparan sulfate, degradation product 4 → heparan sulfate, degradation product 5 + L-iduronic acid in the lysosome. alpha-L-iduronidase (heparan sulfate, degradation product 4) (EC 3.2.1.76), encoded by IDUA. MetaNetX MNXR100797.
- H2O + heparan sulfate, degradation product 5 → H+ + heparan sulfate, degradation product 6 + sulfate in the lysosome. glucosamine (N-acetyl)-6-sulfatase (heparan sulfate, degradation product 5) (EC 3.1.6.14), encoded by GNS. MetaNetX MNXR104227.
- H2O + heparan sulfate, degradation product 6 → H+ + heparan sulfate, degradation product 7 + sulfate in the lysosome. N-sulfoglucosamine sulfohydrolase (heparan sulfate, degradation product 6) (EC 3.10.1.1), encoded by SGSH. MetaNetX MNXR100706.
- acetyl-CoA [cytosol] + heparan sulfate, degradation product 7 [lysosome] → CoA [cytosol] + H+ [lysosome] + heparan sulfate, degradation product 8 [lysosome]. heparan-alpha-glucosaminide N-acetyltransferase (acetyl-CoA) (EC 2.3.1.78), encoded by HGSNAT. MetaNetX MNXR100710.
- H2O + heparan sulfate, degradation product 8 → heparan sulfate, degradation product 9 + N-acetylglucosamine in the lysosome. N-acetyl-alpha-glucosaminidase (heparan sulfate, degradation product 8) (EC 3.2.1.50), encoded by NAGLU. MetaNetX MNXR100190.
- H2O + heparan sulfate, degradation product 9 → glucuronate + heparan sulfate, degradation product 10 in the lysosome. beta-glucuronidase (heparan sulfate, degradation product 9) (EC 3.2.1.31), encoded by KL or GUSB. MetaNetX MNXR100156.
- H2O + heparan sulfate, degradation product 10 → H+ + heparan sulfate, degradation product 11 + sulfate in the lysosome. heparan sulfate, degradation product 10 hydrolysis, no gene assigned. MetaNetX MNXR104168.
- H2O + heparan sulfate, degradation product 11 → H+ + heparan sulfate, degradation product 12 + sulfate in the lysosome. glucosamine (N-acetyl)-6-sulfatase (heparan sulfate, degradation product 11) (EC 3.1.6.14), encoded by GNS. MetaNetX MNXR104228.
- H2O + heparan sulfate, degradation product 12 → H+ + heparan sulfate, degradation product 13 + sulfate in the lysosome. N-sulfoglucosamine sulfohydrolase (heparan sulfate, degradation product 12) (EC 3.10.1.1), encoded by SGSH. MetaNetX MNXR100707.
- acetyl-CoA [cytosol] + heparan sulfate, degradation product 13 [lysosome] → CoA [cytosol] + H+ [lysosome] + heparan sulfate, degradation product 14 [lysosome]. heparan-alpha-glucosaminide N-acetyltransferase (acetyl-CoA) (EC 2.3.1.78), encoded by HGSNAT. MetaNetX MNXR100711.
- H2O + heparan sulfate, degradation product 14 → heparan sulfate, degradation product 15 + N-acetylglucosamine in the lysosome. N-acetyl-alpha-glucosaminidase (heparan sulfate, degradation product 14) (EC 3.2.1.50), encoded by NAGLU. MetaNetX MNXR100191.
- H2O + heparan sulfate, degradation product 15 → H+ + heparan sulfate, degradation product 16 + sulfate in the lysosome. iduronate 2-sulfatase (heparan sulfate, degradation product 15) (EC 3.1.6.13), encoded by IDS. MetaNetX MNXR104159.
- H2O + heparan sulfate, degradation product 16 → heparan sulfate, degradation product 17 + L-iduronic acid in the lysosome. alpha-L-iduronidase (heparan sulfate, degradation product 16) (EC 3.2.1.76), encoded by IDUA. MetaNetX MNXR100798.
- H2O + heparan sulfate, degradation product 17 → H+ + heparan sulfate, degradation product 18 + sulfate in the lysosome. heparan sulfate, degradation product 17 hydrolysis, no gene assigned. MetaNetX MNXR104169.
- H2O + heparan sulfate, degradation product 18 → H+ + heparan sulfate, degradation product 19 + sulfate in the lysosome. N-sulfoglucosamine sulfohydrolase (heparan sulfate, degradation product 18) (EC 3.10.1.1), encoded by SGSH. MetaNetX MNXR100708.
- acetyl-CoA [cytosol] + heparan sulfate, degradation product 19 [lysosome] → CoA [cytosol] + H+ [lysosome] + heparan sulfate, degradation product 20 [lysosome]. heparan-alpha-glucosaminide N-acetyltransferase (acetyl-CoA) (EC 2.3.1.78), encoded by HGSNAT. MetaNetX MNXR100712.
- H2O + heparan sulfate, degradation product 20 → heparan sulfate, degradation product 21 + N-acetylglucosamine in the lysosome. N-acetyl-alpha-glucosaminidase (heparan sulfate, degradation product 20) (EC 3.2.1.50), encoded by NAGLU. MetaNetX MNXR100192.
- H2O + heparan sulfate, degradation product 21 → H+ + heparan sulfate, degradation product 22 + sulfate in the lysosome. iduronate 2-sulfatase (heparan sulfate, degradation product 21) (EC 3.1.6.13), encoded by IDS. MetaNetX MNXR104160.
- H2O + heparan sulfate, degradation product 22 → heparan sulfate, degradation product 23 + L-iduronic acid in the lysosome. alpha-L-iduronidase (heparan sulfate, degradation product 22) (EC 3.2.1.76), encoded by IDUA. MetaNetX MNXR100799.
- H2O + heparan sulfate, degradation product 23 → H+ + heparan sulfate, degradation product 24 + sulfate in the lysosome. heparan sulfate, degradation product 23 hydrolysis, no gene assigned. MetaNetX MNXR104170.
- H2O + heparan sulfate, degradation product 24 → heparan sulfate, degradation product 25 + N-acetylglucosamine in the lysosome. N-acetyl-alpha-glucosaminidase (heparan sulfate, degradation product 24) (EC 3.2.1.50), encoded by NAGLU. MetaNetX MNXR100193.
- 3 H2O + heparan sulfate, degradation product 25 → D-xylose + 2 galactose + glucuronate in the lysosome. heparan sulfate, degradation product 25 hydrolysis, no gene assigned. MetaNetX MNXR101071.
- H2O + hyaluronate → glucuronate + hyaluronan degradation product 1 in the lysosome. beta-glucuronidase (hyaluronate) (EC 3.2.1.31), encoded by KL or GUSB. MetaNetX MNXR100162.
- H2O + hyaluronan degradation product 1 → hyaluronan biosynthesis, precursor 1 + N-acetylglucosamine in the lysosome. beta-N-acetylhexosaminidase (hyaluronan degradation product 1) (EC 3.2.1.52), encoded by HEXB or HEXD or HEXA. MetaNetX MNXR101827.
- 2 H2O + hyaluronan biosynthesis, precursor 1 → glucuronate + N-acetylglucosamine in the lysosome. glucuronidase beta (hyaluronan biosynthesis, precursor 1) (EC 3.2.1.31), encoded by GUSB. MetaNetX MNXR100163.

Genes: HPSE2, HPSE, GNS, SGSH, HGSNAT, NAGLU, IDUA, KL, GUSB, IDS, HEXB, HEXD, HEXA